One subsystem of SRR9220474.asm1 (Gibbons-Lab/2021_microbiome_course_data), a genome-scale metabolic model of an organism or community that the file does not name: 7 reactions and 1 gene.
The model file names no subsystems; reactions are grouped by the subsystem or pathway that their identifiers have in BiGG, VMH, KEGG or MetaCyc, so a group may be only a fragment of its pathway.

- 4 Oxopentanoate + ATP + Coenzyme A -> 4 Oxopentanoyl CoA + AMP + Diphosphate in the cytosol. Levulinate CoA ligase, no gene assigned.
- 4 Oxopentanoyl CoA + H+ + Nicotinamide adenine dinucleotide - reduced -> 4 Hydroxypentanoyl CoA + Nicotinamide adenine dinucleotide in the cytosol. 4 Oxopentanoyl CoA 4 dehydrogenase (NAD), encoded by k141_26_140.
- 4 Hydroxypentanoyl CoA + ATP -> 4 Phosphooxypentanoyl CoA + ADP + H+ in the cytosol. 4 Hydroxypentanoyl CoA kinase, no gene assigned.
- 4 Phosphooxypentanoyl CoA -> 3 Pentenoyl CoA + Phosphate in the cytosol. 4 (Phosphooxy pentanoyl CoA mutase, no gene assigned.
- 3 Pentenoyl CoA <-> 2 Pentenoyl CoA in the cytosol. 4 (Phosphooxy pentanoyl CoA mutase, no gene assigned.
- 2 Pentenoyl CoA + H2O -> 3-Hydroxypentoyl-CoA in the cytosol. 4 (Phosphooxy pentanoyl CoA mutase, no gene assigned.
- 4 Oxopentanoyl CoA + H+ + Nicotinamide adenine dinucleotide phosphate - reduced -> 4 Hydroxypentanoyl CoA + Nicotinamide adenine dinucleotide phosphate in the cytosol. 4 Oxopentanoyl CoA 4 dehydrogenase (NADP), encoded by k141_26_140.

Subsystem: Alternate Carbon, Levulinate Metabolism